Escherichia_41 (cgj-tang/MAMBO_MCMC_run): Pyrimidine metabolism
Organism: an organism or community that the file does not name
65 reactions and 44 genes.
The model file names no subsystems; reactions are grouped by the subsystem or pathway that their identifiers have in BiGG, VMH, KEGG or MetaCyc, so a group may be only a fragment of its pathway.

1. 2',3'-Cyclic CMP 3'-nucleotidohydrolase, EC 3.1.4.16
   H2O + 2',3'-Cyclic CMP → 3'-CMP  (cytosol_0)
   Genes: kb|g.2945.peg.896

2. Cytosine aminohydrolase, EC 3.5.4.1
   H2O + H+ + Cytosine → NH3 + Uracil  (cytosol_0)
   Genes: (kb|g.2945.peg.1472) or (kb|g.2945.peg.1282)

3. UMP:pyrophosphate phosphoribosyltransferase, EC 2.4.2.9
   Uracil + PRPP → PPi + UMP  (cytosol_0)
   Genes: (kb|g.2945.peg.1574) and unknown gene

4. dCTP:uridine 5'-phosphotransferase, EC 2.7.1.48
   Uridine + dCTP ⇌ UMP + dCDP  (cytosol_0)
   Genes: kb|g.2945.peg.689

5. dGTP:uridine 5'-phosphotransferase, EC 2.7.1.48
   dGTP + Uridine ⇌ UMP + dGDP  (cytosol_0)
   Genes: kb|g.2945.peg.689

6. dTTP:uridine 5'-phosphotransferase, EC 2.7.1.48
   Uridine + TTP ⇌ UMP + dTDP  (cytosol_0)
   Genes: kb|g.2945.peg.689

7. Uridine 5'-monophosphate phosphohydrolase, EC 3.1.3.5
   H2O + UMP → Phosphate + H+ + Uridine  (cytosol_0)
   Genes: kb|g.2945.peg.193

8. ITP:uridine 5'-phosphotransferase, EC 2.7.1.48
   ITP + Uridine ⇌ IDP + UMP  (cytosol_0)
   Genes: kb|g.2945.peg.689

9. ITP:cytidine 5'-phosphotransferase, EC 2.7.1.48
   ITP + Cytidine ⇌ CMP + IDP  (cytosol_0)
   Genes: kb|g.2945.peg.1758

10. UTP:uridine 5'-phosphotransferase, EC 2.7.1.48
   UTP + Uridine ⇌ UDP + UMP  (cytosol_0)
   Genes: kb|g.2945.peg.689

11. dUTP:uridine 5'-phosphotransferase, EC 2.7.1.48
   Uridine + dUTP ⇌ UMP + dUDP  (cytosol_0)
   Genes: kb|g.2945.peg.689

12. dATP:uridine 5'-phosphotransferase, EC 2.7.1.48
   dATP + Uridine ⇌ UMP + dADP  (cytosol_0)
   Genes: kb|g.2945.peg.689

13. ATP:nucleoside-phosphate phosphotransferase, EC 2.7.4.14, 2.7.4.22, 2.7.4.4
   ATP + UMP ⇌ ADP + UDP  (cytosol_0)
   Genes: kb|g.2945.peg.691

14. ATP:uridine 5'-phosphotransferase, EC 2.7.1.48
   ATP + Uridine ⇌ ADP + UMP  (cytosol_0)
   Genes: kb|g.2945.peg.689

15. GTP:uridine 5'-phosphotransferase, EC 2.7.1.48
   GTP + Uridine ⇌ GDP + UMP  (cytosol_0)
   Genes: kb|g.2945.peg.689

16. dATP:cytidine 5'-phosphotransferase, EC 2.7.1.48
   dATP + Cytidine ⇌ CMP + dADP  (cytosol_0)
   Genes: kb|g.2945.peg.689

17. dUTP:cytidine 5'-phosphotransferase, EC 2.7.1.48
   dUTP + Cytidine ⇌ CMP + dUDP  (cytosol_0)
   Genes: kb|g.2945.peg.689

18. ATP:nucleoside-diphosphate phosphatransferase, EC 2.7.4.6
   ATP + dUDP ⇌ ADP + dUTP  (cytosol_0)
   Genes: kb|g.2945.peg.1558

19. dUTP nucleotidohydrolase, EC 3.6.1.19, 3.6.1.23
   H2O + dUTP → PPi + dUMP  (cytosol_0)
   Genes: kb|g.2945.peg.997

20. ATP:deoxyuridine 5'-phosphotransferase, EC 2.7.1.21
   ATP + Deoxyuridine ⇌ ADP + dUMP  (cytosol_0)
   Genes: kb|g.2945.peg.3765

21. 5,10-Methylenetetrahydrofolate:dUMP C-methyltransferase, EC 2.1.1.45
   5-10-Methylenetetrahydrofolate + dUMP → dTMP + Dihydrofolate  (cytosol_0)
   Genes: kb|g.2945.peg.4197

22. ATP:thymidine 5'-phosphotransferase, EC 2.7.1.21
   ATP + Thymidine ⇌ ADP + dTMP  (cytosol_0)
   Genes: kb|g.2945.peg.3765

23. ATP:dTMP phosphotransferase, EC 2.7.4.12, 2.7.4.13, 2.7.4.9
   ATP + dTMP ⇌ ADP + dTDP  (cytosol_0)
   Genes: kb|g.2945.peg.887

24. dTTP:cytidine 5'-phosphotransferase, EC 2.7.1.48
   TTP + Cytidine ⇌ CMP + dTDP  (cytosol_0)
   Genes: kb|g.2945.peg.689

25. ATP:nucleoside-diphosphate phosphatransferase, EC 2.7.4.6
   ATP + dTDP ⇌ ADP + TTP  (cytosol_0)
   Genes: kb|g.2945.peg.1558

26. Thymidylate 5'-phosphohydrolase, EC 3.1.3.35, 3.1.3.5
   H2O + dTMP → Phosphate + H+ + Thymidine  (cytosol_0)
   Genes: kb|g.2945.peg.193

27. Thymidine:orthophosphate deoxyribosyltransferase, EC 2.4.2.2, 2.4.2.4
   Phosphate + H+ + Thymidine ⇌ Thymine + deoxyribose-1-phosphate  (cytosol_0)
   Genes: kb|g.2945.peg.5

28. deoxyuridine:orthophosphate 2-deoxy-D-ribosyltransferase, EC 2.4.2.1, 2.4.2.23, 2.4.2.3
   Phosphate + H+ + Deoxyuridine ⇌ Uracil + deoxyribose-1-phosphate  (cytosol_0)
   Genes: kb|g.2945.peg.587

29. Uracil hydro-lyase (adding D-ribose 5-phosphate), EC 3.2.-.-, 4.2.1.70
   Uracil + ribose-5-phosphate → H2O + Pseudouridine 5'-phosphate  (cytosol_0)
   Genes: ((kb|g.2945.peg.2276) and (kb|g.2945.peg.1709)) or ((kb|g.2945.peg.3013) and (kb|g.2945.peg.380) and (kb|g.2945.peg.576) and (kb|g.2945.peg.4328) and (kb|g.2945.peg.4697) and (kb|g.2945.peg.4))

30. Uridine:orthophosphate ribosyltransferase, EC 2.4.2.2, 2.4.2.3
   Phosphate + H+ + Uridine ⇌ Uracil + Ribose 1-phosphate  (cytosol_0)
   Genes: kb|g.2945.peg.2386

31. 5'-nucleotidase (dUMP), EC 3.1.3.5
   H2O + dUMP → Phosphate + H+ + Deoxyuridine  (cytosol_0)
   Genes: (kb|g.2945.peg.193) or (kb|g.2945.peg.4156)

32. ATP:dTMP phosphotransferase, EC 2.7.4.4, 2.7.4.9
   ATP + dUMP ⇌ ADP + dUDP  (cytosol_0)
   Genes: kb|g.2945.peg.691

33. dGTP:cytidine 5'-phosphotransferase, EC 2.7.1.48
   dGTP + Cytidine ⇌ CMP + dGDP  (cytosol_0)
   Genes: kb|g.2945.peg.689

34. ATP:nucleoside-diphosphate phosphatransferase, EC 2.7.4.6
   ATP + dCDP ⇌ ADP + dCTP  (cytosol_0)
   Genes: kb|g.2945.peg.1558

35. dCTP aminohydrolase, EC 3.5.4.13
   H2O + H+ + dCTP → NH3 + dUTP  (cytosol_0)
   Genes: kb|g.2945.peg.305

36. dCTP:cytidine 5'-phosphotransferase, EC 2.7.1.48
   dCTP + Cytidine ⇌ CMP + dCDP  (cytosol_0)
   Genes: kb|g.2945.peg.689

37. ATP:CMP phosphotransferase, EC 2.7.4.14, 2.7.4.25
   ATP + dCMP ⇌ ADP + dCDP  (cytosol_0)
   Genes: kb|g.2945.peg.1758

38. ATP:nucleoside-diphosphate phosphatransferase, EC 2.7.4.6
   ATP + UDP ⇌ ADP + UTP  (cytosol_0)
   Genes: kb|g.2945.peg.1558

39. UTP:ammonia ligase(ADP-forming), EC 6.3.4.2
   ATP + NH3 + UTP ⇌ ADP + Phosphate + CTP + 2 H+  (cytosol_0)
   Genes: kb|g.2945.peg.4519

40. ATP:nucleoside-diphosphate phosphatransferase, EC 2.7.4.6
   ATP + CDP ⇌ ADP + CTP  (cytosol_0)
   Genes: kb|g.2945.peg.1558

41. Ribonucleotide reductase: CTP, EC 1.17.4.2
   CTP + trdrd → H2O + dCTP + trdox  (cytosol_0)
   Genes: kb|g.2945.peg.2227

42. TRDR, EC 1.6.4.5, 1.8.1.9
   NADPH + H+ + trdox ⇌ NADP + trdrd  (cytosol_0)
   Genes: kb|g.2945.peg.1235

43. Ribonucleotide reductase: UTP, EC 1.17.4.2
   UTP + trdrd → H2O + dUTP + trdox  (cytosol_0)
   Genes: kb|g.2945.peg.2227

44. 2'-Deoxycytidine diphosphate:oxidized-thioredoxin 2'-oxidoreductase, EC 1.17.4.1
   CDP + trdrd → H2O + dCDP + trdox  (cytosol_0)
   Genes: (kb|g.2945.peg.2661) or (kb|g.2945.peg.2606) or ((kb|g.2945.peg.4644) and (kb|g.2945.peg.4779) and (kb|g.2945.peg.4508))

45. 2'-Deoxyuridine 5'-diphosphate:oxidized-thioredoxin, EC 1.17.4.1
   UDP + trdrd → H2O + dUDP + trdox  (cytosol_0)
   Genes: (kb|g.2945.peg.2661) or (kb|g.2945.peg.2606) or ((kb|g.2945.peg.4644) and (kb|g.2945.peg.4779) and (kb|g.2945.peg.4508))

46. CTP aminohydrolase, EC 3.5.4.13
   H2O + CTP + H+ → NH3 + UTP  (cytosol_0)
   Genes: kb|g.2945.peg.305

47. UTP:cytidine 5'-phosphotransferase, EC 2.7.1.48
   UTP + Cytidine ⇌ UDP + CMP  (cytosol_0)
   Genes: kb|g.2945.peg.689

48. UTP:ammonia ligase(ADP-forming), EC 6.3.4.2
   H2O + ATP + L-Glutamine + UTP → ADP + Phosphate + L-Glutamate + CTP + 2 H+  (cytosol_0)
   Genes: kb|g.2945.peg.4519

49. P1,P4-Bis(5'-nucleosyl)-tetraphosphate nucleotidohydrolase, EC 3.6.1.17
   H2O + UppppU → UTP + UMP  (cytosol_0)
   Genes: kb|g.2945.peg.758

50. (S)-Dihydroorotate:oxygen oxidoreductase, EC 1.3.3.1, 1.3.98.1
   O2 + S-Dihydroorotate → H2O2 + Orotate  (cytosol_0)
   Genes: kb|g.2945.peg.3565

51. Orotidine-5'-phosphate:pyrophosphate phosphoribosyltransferase, EC 2.4.2.10
   PRPP + Orotate → PPi + Orotidylic acid  (cytosol_0)
   Genes: kb|g.2945.peg.163

52. Orotidine-5'-phosphate carboxy-lyase, EC 4.1.1.23
   H+ + Orotidylic acid → CO2 + UMP  (cytosol_0)
   Genes: kb|g.2945.peg.3086

53. Cytidine-5'-monophosphate phosphohydrolase, EC 3.1.3.5, 3.1.3.91
   H2O + CMP → Phosphate + H+ + Cytidine  (cytosol_0)
   Genes: kb|g.2945.peg.193

54. GTP:cytidine 5'-phosphotransferase, EC 2.7.1.-, 2.7.1.48
   GTP + Cytidine ⇌ GDP + CMP  (cytosol_0)
   Genes: kb|g.2945.peg.689

55. Cytidine aminohydrolase, EC 3.5.4.5
   H2O + H+ + Cytidine → NH3 + Uridine  (cytosol_0)
   Genes: kb|g.2945.peg.4069

56. ATP:cytidine 5'-phosphotransferase, EC 2.7.1.-, 2.7.1.213, 2.7.1.48
   ATP + Cytidine ⇌ ADP + CMP  (cytosol_0)
   Genes: kb|g.2945.peg.689

57. ATP:CMP phosphotransferase, EC 2.7.4.14, 2.7.4.25
   ATP + CMP ⇌ ADP + CDP  (cytosol_0)
   Genes: kb|g.2945.peg.1758

58. 2',3'-Cyclic UMP 3'-nucleotidohydrolase, EC 3.1.4.16
   H2O + 2',3'-Cyclic UMP → 3'-UMP  (cytosol_0)
   Genes: kb|g.2945.peg.896

59. 5-Methylcytosine aminohydrolase, EC 3.5.4.1
   H2O + H+ + 5-Methylcytosine → NH3 + Thymine  (cytosol_0)
   Genes: (kb|g.2945.peg.1472) or (kb|g.2945.peg.1282)

60. 2'-Deoxycytidine 5'-monophosphate phosphohydrolase, EC 3.1.3.-, 3.1.3.5
   H2O + dCMP → Phosphate + H+ + Deoxycytidine  (cytosol_0)
   Genes: kb|g.2945.peg.193

61. Deoxycytidine aminohydrolase, EC 3.5.4.14, 3.5.4.5
   H2O + H+ + Deoxycytidine → NH3 + Deoxyuridine  (cytosol_0)
   Genes: kb|g.2945.peg.4069

62. (S)-Dihydroorotate amidohydrolase, EC 3.5.2.3
   H2O + S-Dihydroorotate ⇌ H+ + N-Carbamoyl-L-aspartate  (cytosol_0)
   Genes: kb|g.2945.peg.920

63. UDPglucose pyrophosphohydrolase, EC 3.6.1.45, 3.6.1.8, 3.6.1.9
   H2O + UDP-glucose → Glucose-1-phosphate + UMP  (cytosol_0)
   Genes: kb|g.2945.peg.193

64. Carbon-dioxide:L-glutamine amido-ligase (ADP-forming,, EC 6.3.5.5
   H2O + 2 ATP + L-Glutamine + H2CO3 → 2 ADP + Phosphate + L-Glutamate + H+ + Carbamoylphosphate  (cytosol_0)
   Genes: (kb|g.2945.peg.280) and (kb|g.2945.peg.498)

65. Carbamoyl-phosphate:L-aspartate carbamoyltransferase, EC 2.1.3.2
   L-Aspartate + Carbamoylphosphate → Phosphate + 2 H+ + N-Carbamoyl-L-aspartate  (cytosol_0)
   Genes: (kb|g.2945.peg.2745) or (kb|g.2945.peg.2924)